Transport of unknown mechanism in an organism or community that the file does not name
Subsystem of ML_bin_13_pep (JianfengLiu1/Biohydrogen_GEMs_iMeta), a genome-scale metabolic model of an organism or community that the file does not name. It holds 1 reaction.
The model file names no subsystems; reactions are grouped by the subsystem or pathway that their identifiers have in BiGG, VMH, KEGG or MetaCyc, so a group may be only a fragment of its pathway.

Boundary reactions, extracellular space, both ways: Succinate.